Miscellaneous in Helicobacter pylori R055a
Subsystem of AGORA2 Helicobacter pylori R055a, a genome-scale metabolic model of Helicobacter pylori R055a, version 2.01. It holds 11 reactions and 19 genes.
Reactions are grouped by the subsystem they have in other AGORA2 strains.

reaction | equation | compartment | EC | gene rule | PMID
AMDH: Amide hydrolase | Amide + H2O <-> R total + Ammonium | cytoplasm | - | OUQ_RS07080 or WP_000562739.1 | -
CSDPGS: cyclic 2,3-diphosphoglycerate synthase | 2,3-bisphosphonato-D-glycerate(5-) + ATP + H+ <-> ADP + Cyclic 2,3-bisphospho-D-glycerate + phosphate | cytoplasm | - | OUQ_RS05890 | -
GLYALDPP: D-Glyceraldehyde 3-phosphate phosphatase | L-arginine + Glyceraldehyde 3-phosphate <-> H+ + L-N2-(2-Carboxyethyl)arginine + phosphate | cytoplasm | - | WP_000346538.1 or OUQ_RS06840 | -
H2CO3D: Carboxylic Acid Dissociation | CO2 + H2O <-> H+ + Bicarbonate | cytoplasm | 4.2.1.1 | OUQ_RS08955 or WP_000642976.1 or WP_001916162.1 or OUQ_RS03295 or WP_000650218.1 | -
HMR_9520: S-Adenosyl-L-Methionine:tRNA Guanine N7-Methyltransferase; | tRNA-Containing-N7-Methylguanine + S-Adenosyl-L-homocysteine + H+ <-> tRNA-Guanine + S-Adenosyl-L-methionine | cytoplasm | 2.1.1.33 | WP_001916134.1 or WP_000278641.1 | -
HMR_9522: Aminoacyl-tRNA Aminoacylhydrolase | N-Substituted-Aminoacyl-tRNA + H2O -> N-Substituted-Amino-Acid + tRNA | cytoplasm | 3.1.1.29 | OUQ_RS06120 | -
OHNADOR: alcohol:NAD+ oxidoreductase | 2-Hydroxymethylnaphthalene + NAD+ <-> 2-Naphthaldehyde + H+ + NADH | cytoplasm | - | OUQ_RS08350 | -
OHOR: alcohol:NAD+ oxidoreductase | 1-Hydroxymethylnaphthalene + NAD+ <-> 1-Naphthaldehyde + H+ + NADH | cytoplasm | - | OUQ_RS08350 | -
POHNADOR: primary_alcohol:NAD+ oxidoreductase | Primary alcohol + NAD+ <-> Aldehyde + H+ + NADH | cytoplasm | - | OUQ_RS08350 | -
PRDX: Peroxidase (Multiple Substrates) | Hydrogen peroxide + methanol -> formaldehyde + 2 H2O | cytoplasm | 1.11.1.21, 1.11.1.6, 1.11.1.7 | OUQ_RS06055 or OUQ_RS07645 or WP_000719532.1 or WP_000247343.1 or WP_000961662.1 | -
SOHOR: Secondary_alcohol:NAD+ oxidoreductase | Secondary alcohol + NAD+ <-> H+ + Ketone + NADH | cytoplasm | - | OUQ_RS08350 | -

Genes: OUQ_RS07080, WP_000562739.1, OUQ_RS05890, WP_000346538.1, OUQ_RS06840, OUQ_RS08955, WP_000642976.1, WP_001916162.1, OUQ_RS03295, WP_000650218.1, WP_001916134.1, WP_000278641.1, OUQ_RS06120, OUQ_RS08350, OUQ_RS06055, OUQ_RS07645, WP_000719532.1, WP_000247343.1, WP_000961662.1